D-Glutamine and D-glutamate metabolism in an organism or community that the file does not name
Subsystem of . (ModelSEED/MicrobiomeNotebooks), a genome-scale metabolic model of an organism or community that the file does not name. It holds 3 reactions and 3 genes.
The model file names no subsystems; reactions are grouped by the subsystem or pathway that their identifiers have in BiGG, VMH, KEGG or MetaCyc, so a group may be only a fragment of its pathway.

- ATP + L-Alanine + UDP-MurNAc -> ADP + Phosphate + H+ + UDP-N-acetylmuramoyl-L-alanine in the cytosol. UDP-N-acetylmuramate:L-alanine ligase (ADP-forming) (EC 6.3.2.8), encoded by NCJBIN_08385.
- ATP + D-Glutamate + UDP-N-acetylmuramoyl-L-alanine -> ADP + Phosphate + H+ + UDP-N-acetylmuramoyl-L-alanyl-D-glutamate in the cytosol. UDP-N-acetylmuramoyl-L-alanine:D-glutamate ligase(ADP-forming) (EC 6.3.2.9), encoded by NCJBIN_08400.
- L-Glutamate <-> D-Glutamate in the cytosol. glutamate racemase (EC 5.1.1.3), encoded by NCJBIN_05340.

Genes: NCJBIN_08385, NCJBIN_08400, NCJBIN_05340